# De Novo Triacylglycerol Biosynthesis TG(i-19:0/i-21:0/i-13:0) (SMP0107256, PW108297)

Organism: Rattus norvegicus
Category: Metabolic

## Reactions and transport
1. NADH + Dihydroxyacetone phosphate + Hydrogen Ion => NAD + Glycerol 3-phosphate; enzyme: Glycerol-3-phosphate dehydrogenase [NAD(+)], cytoplasmic (Gpd1l)
2. Isononadecanoyl-CoA + Glycerol 3-phosphate => Coenzyme A + LPA(i-19:0/0:0); enzyme: Glycerol-3-phosphate acyltransferase 2, mitochondrial (Gpat2)
3. Transport: LPA(i-19:0/0:0) [Mitochondrial Outer Membrane] => LPA(i-19:0/0:0) [Endoplasmic Reticulum Membrane]
4. LPA(i-19:0/0:0) + Isoheneicosanoyl-CoA => Coenzyme A + PA(i-19:0/i-21:0); enzyme: 1-acylglycerol-3-phosphate O-acyltransferase 1
5. PA(i-19:0/i-21:0) + Water => DG(i-19:0/i-21:0/0:0) + Phosphate; enzyme: Lipin 2
6. DG(i-19:0/i-21:0/0:0) + Isotridecanoyl-CoA => Coenzyme A + TG(i-19:0/i-21:0/i-13:0); enzyme: Diacylglycerol O-acyltransferase (Dgat1)

## Linked pathways
Glycolysis via Dihydroxyacetone phosphate

## Proteins
Glycerol-3-phosphate dehydrogenase [NAD(+)] (Gpd1l, D3ZAP9); Glycerol-3-phosphate acyltransferase 2, mitochondrial (Gpat2, D3ZI76); 1-acylglycerol-3-phosphate O-acyltransferase 1; Lipin 2; Diacylglycerol O-acyltransferase 1 (Dgat1, Q9ERM3)

## Metabolites
Coenzyme A; DG(i-19:0/i-21:0/0:0); Dihydroxyacetone phosphate; Glycerol 3-phosphate; Hydrogen Ion; Isoheneicosanoyl-CoA; Isononadecanoyl-CoA; Isotridecanoyl-CoA; LPA(i-19:0/0:0); NAD; NADH; PA(i-19:0/i-21:0); Phosphate; TG(i-19:0/i-21:0/i-13:0); Water

## Description
A triglyceride (TG, triacylglycerol, TAG, or triacylglyceride) is an ester derived from glycerol and three fatty acids. Triglycerides are the main constituents of body fat in humans and other animals, as well as vegetable fat. They are also present in the blood to enable the bidirectional transference of adipose fat and blood glucose from the liver, and are a major component of human skin oils (Wikipedia). De novo biosynthesis of triglycerides is also known as the phosphatidic acid pathway, and it is mainly associated with the liver and adipose tissue. All membrane-localized enzymes are coloured dark green in the image. First, dihydroxyacetone phosphate (or glycerone phosphate) from glycolysis is used by the cytosolic enzyme glycerol-3-phosphate dehydrogenase [NAD(+)] to synthesize sn-glycerol 3-phosphate. Second, the mitochondrial outer membrane enzyme glycerol-3-phosphate acyltransferase esterifies an acyl-group to the sn-1 position of sn-glycerol 3-phosphate to form 1-acyl-sn-glycerol 3-phosphate (lysophosphatidic acid or LPA). The next three steps are localized to the endoplasmic reticulum membrane. The enzyme 1-acyl-sn-glycerol-3-phosphate acyltransferase converts LPA into phosphatidic acid (1,2-diacyl-sn-glycerol 3-phosphate) by esterifying an acyl-group to the sn-2 position of the glycerol backbone. Next, magnesium-dependent phosphatidate phosphatase catalyzes the conversion of phosphatidic acid into diacylglycerol. Last, the enzyme diacylglycerol O-acyltransferase synthesizes triacylglycerol from diacylglycerol and a fatty acyl-CoA.